Path2Models BMID000000140851: Ethylbenzene degradation
Organism: Bacillus amyloliquefaciens (strain FZB42)
1 reaction and 1 gene.
The model assigns no subsystems; reactions are grouped by the KEGG pathway of their KEGG reaction, so a group may be only a fragment of its pathway. Arrows are two-way because the pipeline did not curate directions.

reaction | equation | compartment | EC | gene rule | PMID
R05506 | CoA + 3-oxo-3-phenylpropionyl-CoA ⇌ acetyl-CoA(4-) + benzoyl-CoA | intracellular | 2.3.1.-, 2.3.1.16 | RBAM_RS15130 | -